# Biosynthesis of various alkaloids - Burkholderia mallei NCTC 10229
KEGG pathway bml00996
Organism: Burkholderia mallei NCTC 10229 (Prokaryotes > Bacteria > Betaproteobacteria > Burkholderia)
The steps and any description are KEGG's general ones. This genome's genes are matched to them by orthology.
Class: Metabolism > Biosynthesis of other secondary metabolites

Reactions
- Feruloyl-CoA => 4-Hydroxy-3-methoxyphenyl-beta-hydroxypropanoyl-CoA. Feruloyl-CoA + H2O <=> 4-Hydroxy-3-methoxyphenyl-beta-hydroxypropanoyl-CoA (R05772, EC 4.1.2.61). Catalysed by feruloyl-CoA hydratase/lyase: BMA10229_0837.
- 4-Hydroxy-3-methoxyphenyl-beta-hydroxypropanoyl-CoA <=> 4-Hydroxy-3-methoxy-benzaldehyde + Acetyl-CoA (R05773, EC 4.1.2.61). Catalysed by feruloyl-CoA hydratase/lyase: BMA10229_0837.
